Path2Models BMID000000141652: Arachidonic acid metabolism
Organism: Nitrobacter hamburgensis (strain X14 / DSM 10229)
3 reactions and 3 genes.
The model assigns no subsystems; reactions are grouped by the KEGG pathway of their KEGG reaction, so a group may be only a fragment of its pathway. Arrows are two-way because the pipeline did not curate directions.

1. Glutathione: 15-HPETE oxidoreductase (MNXR17089_i), EC 1.11.1.9
   15(S)-HPETE(1-) + 2 glutathione ⇌ glutathione disulfide(2-) + H2O + 15(S)-HETE(1-)  (intracellular)
   Genes: Nham_3267

2. Glutathione: 5-HPETE oxidoreductase (MNXR60350_i), EC 1.11.1.9
   2 glutathione + 5(S)-HPTE ⇌ glutathione disulfide(2-) + H2O + 5-hydroxy-6E,8Z,11Z,14Z-icosatetraenoate  (intracellular)
   Genes: Nham_3267

3. (5-Glutamyl)-peptide:amino-acid 5-glutamyltransferase (MNXR59551_i), EC 2.3.2.2
   H(+) + an L-amino acid + leukotriene C4 ⇌ 5-L-glutamyl amino acid + leukotriene D4  (intracellular)
   Genes: Nham_0191 or MetaCyc_GHP7_194_MONOMER

Genes: Nham_3267, Nham_0191, MetaCyc_GHP7_194_MONOMER